One subsystem of A. rectalis ATCC 33656 (complicatedZ/CGP), a genome-scale metabolic model of an organism or community that the file does not name: 21 reactions and 18 genes.
The model file names no subsystems; reactions are grouped by the subsystem or pathway that their identifiers have in BiGG, VMH, KEGG or MetaCyc, so a group may be only a fragment of its pathway.

- ATP + Shikimate → ADP + H+ + 3-phosphoshikimate in the cytosol. ATP:shikimate 3-phosphotransferase (EC 2.7.1.71), encoded by AMLOPFJK_00430 or AMLOPFJK_02662.
- Phosphoenolpyruvate + 3-phosphoshikimate ⇌ Phosphate + 5-O--1-Carboxyvinyl-3-phosphoshikimate in the cytosol. Phosphoenolpyruvate:3-phosphoshikimate 5-O-(1-carboxyvinyl)-transferase (EC 2.5.1.19), encoded by AMLOPFJK_01860.
- 5-O--1-Carboxyvinyl-3-phosphoshikimate → Phosphate + Chorismate in the cytosol. 5-O-(1-Carboxyvinyl)-3-phosphoshikimate phosphate-lyase (chorismate-forming) (EC 4.2.3.5), encoded by AMLOPFJK_01766.
- L-Glutamine + Chorismate → Pyruvate + L-Glutamate + H+ + Anthranilate in the cytosol. Chorismate pyruvate-lyase (amino-accepting) (EC 4.1.3.27), encoded by AMLOPFJK_02803 and AMLOPFJK_02802.
- Anthranilate + PRPP → PPi + H+ + N-5-phosphoribosyl-anthranilate in the cytosol. N-(5-Phospho-D-ribosyl)anthranilate:pyrophosphate phosphoribosyl-transferase (EC 2.4.2.18), encoded by AMLOPFJK_02801.
- N-5-phosphoribosyl-anthranilate ⇌ 1-(2-carboxyphenylamino)-1-deoxyribulose 5-phosphate in the cytosol. N-(5-Phospho-beta-D-ribosyl)anthranilate ketol-isomerase (EC 5.3.1.24), encoded by AMLOPFJK_00244.
- H+ + 1-(2-carboxyphenylamino)-1-deoxyribulose 5-phosphate → H2O + CO2 + Indoleglycerol phosphate in the cytosol. 1-(2-Carboxyphenylamino)-1-deoxy-D-ribulose-5-phosphate carboxy-lyase(cyclizing) (EC 4.1.1.48), encoded by AMLOPFJK_02800.
- Indoleglycerol phosphate ⇌ Glyceraldehyde3-phosphate + indol in the cytosol. (1S,2R)-1-C-(indol-3-yl)glycerol 3-phosphate D-glyceraldehyde-3-phosphate-lyase (EC 4.1.2.8, 4.2.1.20), encoded by AMLOPFJK_02799 and AMLOPFJK_02798.
- L-Serine + indol → H2O + L-Tryptophan in the cytosol. L-serine hydro-lyase (adding indole; L-tryptophan-forming) (EC 4.2.1.122, 4.2.1.20), encoded by AMLOPFJK_02799 and AMLOPFJK_02798.
- Chorismate → Prephenate in the cytosol. Chorismate pyruvatemutase (EC 5.4.99.5), encoded by AMLOPFJK_01836 or AMLOPFJK_02662 or AMLOPFJK_01836.
- NAD + Prephenate → NADH + CO2 + p-hydroxyphenylpyruvate in the cytosol. Prephenate:NAD+ oxidoreductase(decarboxylating) (EC 1.3.1.12), encoded by AMLOPFJK_01859 or AMLOPFJK_01860.
- NADP + Prephenate → NADPH + CO2 + p-hydroxyphenylpyruvate in the cytosol. Prephenate:NADP+ oxidoreductase(decarboxylating) (EC 1.3.1.13), encoded by AMLOPFJK_01859.
- H+ + Prephenate → H2O + CO2 + Phenylpyruvate in the cytosol. prephenate hydro-lyase (decarboxylating; phenylpyruvate-forming) (EC 4.2.1.51, 4.2.1.91), encoded by AMLOPFJK_01836 or AMLOPFJK_02662 or AMLOPFJK_01836.
- NH3 + Chorismate → H2O + Pyruvate + H+ + Anthranilate in the cytosol. chorismate pyruvate-lyase (amino-accepting; anthranilate-forming) (EC 4.1.3.27), encoded by AMLOPFJK_02803 and AMLOPFJK_02802.
- NADP + Shikimate ⇌ NADPH + H+ + 3-Dehydroshikimate in the cytosol. Shikimate:NADP+ 3-oxidoreductase (EC 1.1.1.25, 1.1.1.282), encoded by AMLOPFJK_02675 or AMLOPFJK_02669.
- NAD + Shikimate ⇌ NADH + H+ + 3-Dehydroshikimate in the cytosol. shikimate:NAD+ 3-oxidoreductase (EC 1.1.1.-, 1.1.1.282), encoded by AMLOPFJK_02675 or AMLOPFJK_02669.
- NAD + Quinate ⇌ NADH + H+ + 5-Dehydroquinate in the cytosol. L-quinate:NAD+ 3-oxidoreductase (EC 1.1.1.24, 1.1.1.282), encoded by AMLOPFJK_02675 or AMLOPFJK_02669.
- 5-Dehydroquinate → H2O + 3-Dehydroshikimate in the cytosol. 3-Dehydroquinate hydro-lyase (EC 4.2.1.10), encoded by AMLOPFJK_02667.
- NADP + Quinate ⇌ NADPH + H+ + 5-Dehydroquinate in the cytosol. L-quinate:NADP+ 3-oxidoreductase (EC 1.1.1.282), encoded by AMLOPFJK_02675 or AMLOPFJK_02669.
- H2O + Phosphoenolpyruvate + D-Erythrose4-phosphate → Phosphate + DAHP in the cytosol. Phosphoenolpyruvate:D-erythrose-4-phosphate C-(1-carboxyvinyl)transferase (phosphate hydrolysing, 2-carboxy-2-oxoethyl-forming) (EC 2.5.1.54, 4.1.2.15), encoded by AMLOPFJK_02088.
- DAHP → Phosphate + 5-Dehydroquinate in the cytosol. 2-Dehydro-3-deoxy-D-arabino-heptonate 7-phosphate phosphate-lyase (cyclyzing) (EC 4.2.3.4), encoded by AMLOPFJK_01391.

Genes: AMLOPFJK_02799, AMLOPFJK_02798, AMLOPFJK_00430, AMLOPFJK_02662, AMLOPFJK_01859, AMLOPFJK_01860, AMLOPFJK_01391, AMLOPFJK_02803, AMLOPFJK_02802, AMLOPFJK_01836, AMLOPFJK_02675, AMLOPFJK_02669, AMLOPFJK_01766, AMLOPFJK_00244, AMLOPFJK_02801, AMLOPFJK_02667, AMLOPFJK_02088, AMLOPFJK_02800

Subsystem: Phenylalanine, tyrosine and tryptophan biosynthesis